Folate biosynthesis in an organism or community that the file does not name
Subsystem of LF_bin_3_pep (JianfengLiu1/Biohydrogen_GEMs_iMeta), a genome-scale metabolic model of an organism or community that the file does not name. It holds 3 reactions and 1 gene.
The model file names no subsystems; reactions are grouped by the subsystem or pathway that their identifiers have in BiGG, VMH, KEGG or MetaCyc, so a group may be only a fragment of its pathway.

1. DACL
   4-aminobenzoate-glutamate + H2O + H+ <=> 4-Aminobenzoate + D-Glutamate  (cytosol)

2. Dihydropteroate synthase
   2 Amino 4 hydroxy 6 hydroxymethyl 7 8 dihydropteridine + 4-Aminobenzoate => Dihydropteroate + H2O  (cytosol)
   Genes: LF_bin_3_GM001475

3. Dihydroneopterin aldolase
   Dihydroneopterin => 2 Amino 4 hydroxy 6 hydroxymethyl 7 8 dihydropteridine + Glycolaldehyde  (cytosol)